One subsystem of AGORA 1.03 Clostridium glycolicum ATCC 14880 = DSM 1288, a genome-scale metabolic model of Clostridium glycolicum ATCC 14880 = DSM 1288: 4 reactions and 3 genes.

- Dimethylallyl diphosphate + Isopentenyl diphosphate → Geranyl diphosphate + Diphosphate in the cytosol. Dimethylallyltranstransferase (EC 2.5.1.1), encoded by unknown genes and g.207085.CDS.2395.
- Geranyl diphosphate + Isopentenyl diphosphate → Farnesyl diphosphate + Diphosphate in the cytosol. Geranyltranstransferase (EC 2.5.1.10), encoded by unknown genes and g.207085.CDS.2395 and unknown gene.
- Farnesyl diphosphate + Isopentenyl diphosphate → 2-trans,6-trans,10-trans-geranylgeranyl diphosphate(3-) + Diphosphate in the cytosol. Farnesyltranstransferase (EC 2.5.1.29), encoded by g.207085.CDS.3283.
- lanosterol → (S)-2,3-epoxysqualene in the cytosol. (S)-2,3-epoxysqualene synthase, encoded by g.207085.CDS.982.

Genes: g.207085.CDS.2395, g.207085.CDS.3283, g.207085.CDS.982

Subsystem: Cholesterol metabolism